TRANSPORT, EXTRACELLULAR in an organism or community that the file does not name (part 5 of 5)
Subsystem of AUG25_reduced_model_CF_WT_P4_Bio142 (LewisLabUCSD/iCHO3K), a genome-scale metabolic model of an organism or community that the file does not name. It holds 775 reactions and 172 genes.

- 2 hydroxybutyrate c4h7o3 [cytosol] + butyrate (n-c4:0) [extracellular space] ⇌ 2 hydroxybutyrate c4h7o3 [extracellular space] + butyrate (n-c4:0) [cytosol]. 2-Hydroxybutyrate/Butyrate extracellular transport, encoded by Slc16a1.
- 2 hydroxybutyrate c4h7o3 [cytosol] + retinoate [extracellular space] ⇌ 2 hydroxybutyrate c4h7o3 [extracellular space] + retinoate [cytosol]. 2-Hydroxybutyrate/retinoate extracellular transport, encoded by Slc16a1.
- 2 hydroxybutyrate c4h7o3 [cytosol] + 2-oxoglutarate [extracellular space] ⇌ 2-oxoglutarate [cytosol] + 2 hydroxybutyrate c4h7o3 [extracellular space]. 2-oxoglutarate/2-hydroxybutyrate extracellular transport, encoded by Slc16a1.
- 2 hydroxybutyrate c4h7o3 [cytosol] + (r)-3-hydroxybutanoate [extracellular space] ⇌ 2 hydroxybutyrate c4h7o3 [extracellular space] + (r)-3-hydroxybutanoate [cytosol]. 3-hydroxybutyrate/2-hydroxybutyrate extracellular transport, encoded by Slc16a1.
- (r)-3-hydroxybutanoate [cytosol] + pyruvate [extracellular space] ⇌ pyruvate [cytosol] + (r)-3-hydroxybutanoate [extracellular space]. Major Facilitator(MFS) TCDB:2.A.1.13.1, encoded by Slc16a1.
- 2-oxoglutarate [extracellular space] + (r)-3-hydroxybutanoate [cytosol] ⇌ 2-oxoglutarate [cytosol] + (r)-3-hydroxybutanoate [extracellular space]. 2-oxoglutarate/3-hydroxybutyrate extracellular transport, encoded by Slc16a1.
- 2-oxoglutarate [cytosol] + pyruvate [extracellular space] ⇌ pyruvate [cytosol] + 2-oxoglutarate [extracellular space]. Major Facilitator(MFS) TCDB:2.A.1.13.1, encoded by Slc16a1.
- sodium [extracellular space] + 2-oxoglutarate [extracellular space] → 2-oxoglutarate [cytosol] + sodium [cytosol]. Oxoglutarate active transport, encoded by Slc25a19 or Slc25a21.
- acetate [cytosol] + 2-oxoglutarate [extracellular space] ⇌ 2-oxoglutarate [cytosol] + acetate [extracellular space]. 2-oxoglutarate/Acetate extracellular transport, encoded by Slc16a1.
- acetate [cytosol] + pyruvate [extracellular space] ⇌ pyruvate [cytosol] + acetate [extracellular space]. Major Facilitator(MFS) TCDB:2.A.1.13.1, encoded by Slc16a1.
- formate [cytosol] + acetate [extracellular space] ⇌ acetate [cytosol] + formate [extracellular space]. Acetate/formate extracellular transport, encoded by Slc16a1.
- acetate [extracellular space] + propionate (n-c3:0) [cytosol] ⇌ acetate [cytosol] + propionate (n-c3:0) [extracellular space]. Acetate/Propionate extracellular transport, encoded by Slc16a1.
- (s)-lactate [cytosol] + acetate [extracellular space] ⇌ acetate [cytosol] + (s)-lactate [extracellular space]. Acetate/Lactate extracellular transport, encoded by Slc16a1.
- acetate [extracellular space] + butyrate (n-c4:0) [cytosol] ⇌ acetate [cytosol] + butyrate (n-c4:0) [extracellular space]. Acetate/Butyrate extracellular transport, encoded by Slc16a1.
- acetate [extracellular space] + retinoate [cytosol] ⇌ acetate [cytosol] + retinoate [extracellular space]. Acetate/retinoate extracellular transport, encoded by Slc16a1.
- acetate [extracellular space] + (r)-3-hydroxybutanoate [cytosol] ⇌ acetate [cytosol] + (r)-3-hydroxybutanoate [extracellular space]. Acetate/3-hydroxybutyrate extracellular transport, encoded by Slc16a1.
- (r)-3-hydroxybutanoate [cytosol] + formate [extracellular space] ⇌ formate [cytosol] + (r)-3-hydroxybutanoate [extracellular space]. Formate/3-hydroxybutyrate extracellular transport, encoded by Slc16a1.
- (r)-3-hydroxybutanoate [cytosol] + propionate (n-c3:0) [extracellular space] ⇌ (r)-3-hydroxybutanoate [extracellular space] + propionate (n-c3:0) [cytosol]. Major Facilitator(MFS) TCDB:2.A.1.13.1, encoded by Slc16a1.
- acetoacetate [extracellular space] + (r)-3-hydroxybutanoate [cytosol] ⇌ acetoacetate [cytosol] + (r)-3-hydroxybutanoate [extracellular space]. 3-hydroxybutyrate/Acetoacetate extracellular transport, encoded by Slc16a1.
- acetoacetate [cytosol] + formate [extracellular space] ⇌ formate [cytosol] + acetoacetate [extracellular space]. Acetoacetate/formate extracellular transport, encoded by Slc16a1.
- acetoacetate [cytosol] + propionate (n-c3:0) [extracellular space] ⇌ acetoacetate [extracellular space] + propionate (n-c3:0) [cytosol]. Acetoacetate/Pyruvate extracellular transport, encoded by Slc16a1.
- acetoacetate [cytosol] + (s)-lactate [extracellular space] ⇌ (s)-lactate [cytosol] + acetoacetate [extracellular space]. Acetoacetate/lactate extracellular transport, encoded by Slc16a1.
- acetoacetate [cytosol] + retinoate [extracellular space] ⇌ acetoacetate [extracellular space] + retinoate [cytosol]. Acetoacetate/retinoate extracellular transport, encoded by Slc16a1.
- acetoacetate [cytosol] + 2-oxoglutarate [extracellular space] ⇌ 2-oxoglutarate [cytosol] + acetoacetate [extracellular space]. 2-oxoglutarate/Acetoacetate extracellular transport, encoded by Slc16a1.
- acetoacetate [extracellular space] + butyrate (n-c4:0) [cytosol] ⇌ acetoacetate [cytosol] + butyrate (n-c4:0) [extracellular space]. Butyrate/Acetoacetate extracellular transport, encoded by Slc16a1.
- H+ [extracellular space] + butyrate (n-c4:0) [extracellular space] ⇌ H+ [cytosol] + butyrate (n-c4:0) [cytosol]. Butyrate transport via proton symport, reversible, encoded by Slc16a1.
- butyrate (n-c4:0) [extracellular space] ⇌ butyrate (n-c4:0) [cytosol]. HMR_0155, encoded by Slc27a6 or Fabp3 or Slc27a1 or Cd36 or Slc27a3 or LOC100754451 or Fabp1 or Fabp7 or Fabp5 or Slc27a4 or Fabp6 or Fabp4 or Fabp12 or Fabp9.
- butyrate (n-c4:0) [cytosol] + pyruvate [extracellular space] ⇌ pyruvate [cytosol] + butyrate (n-c4:0) [extracellular space]. Major Facilitator(MFS) TCDB:2.A.1.13.1, encoded by Slc16a1.
- 2-oxoglutarate [extracellular space] + butyrate (n-c4:0) [cytosol] ⇌ 2-oxoglutarate [cytosol] + butyrate (n-c4:0) [extracellular space]. 2-oxoglutarate/Butyrate extracellular transport, encoded by Slc16a1.
- formate [cytosol] + 2-oxoglutarate [extracellular space] ⇌ 2-oxoglutarate [cytosol] + formate [extracellular space]. 2-oxoglutarate/Formate extracellular transport, encoded by Slc16a1.
- 2-oxoglutarate [extracellular space] + propionate (n-c3:0) [cytosol] ⇌ 2-oxoglutarate [cytosol] + propionate (n-c3:0) [extracellular space]. 2-oxoglutarate/Propionate extracellular transport, encoded by Slc16a1.
- (s)-lactate [cytosol] + 2-oxoglutarate [extracellular space] ⇌ 2-oxoglutarate [cytosol] + (s)-lactate [extracellular space]. 2-oxoglutarate/Lactate extracellular transport, encoded by Slc16a1.
- 2-oxoglutarate [extracellular space] + retinoate [cytosol] ⇌ 2-oxoglutarate [cytosol] + retinoate [extracellular space]. 2-oxoglutarate/retinoate extracellular transport, encoded by Slc16a1.
- retinoate [cytosol] + pyruvate [extracellular space] ⇌ pyruvate [cytosol] + retinoate [extracellular space]. Major Facilitator(MFS) TCDB:2.A.1.13.1, encoded by Slc16a1.
- formate [cytosol] + pyruvate [extracellular space] ⇌ pyruvate [cytosol] + formate [extracellular space]. Major Facilitator (Mfs) Tcdb:2.A.1.13.1, encoded by Slc16a1.
- formate [extracellular space] + propionate (n-c3:0) [cytosol] ⇌ formate [cytosol] + propionate (n-c3:0) [extracellular space]. Formate/Propionate extracellular transport, encoded by Slc16a1.
- (s)-lactate [cytosol] + formate [extracellular space] ⇌ formate [cytosol] + (s)-lactate [extracellular space]. Formate/Lactate extracellular transport, encoded by Slc16a1.
- butyrate (n-c4:0) [cytosol] + formate [extracellular space] ⇌ formate [cytosol] + butyrate (n-c4:0) [extracellular space]. Formate/Butyrate extracellular transport, encoded by Slc16a1.
- butyrate (n-c4:0) [cytosol] + propionate (n-c3:0) [extracellular space] ⇌ butyrate (n-c4:0) [extracellular space] + propionate (n-c3:0) [cytosol]. Major Facilitator(MFS) TCDB:2.A.1.13.1, encoded by Slc16a1.
- (s)-lactate [extracellular space] + butyrate (n-c4:0) [cytosol] ⇌ (s)-lactate [cytosol] + butyrate (n-c4:0) [extracellular space]. Butyrate/Acetoacetate extracellular transport, encoded by Slc16a1.
- butyrate (n-c4:0) [extracellular space] + retinoate [cytosol] ⇌ butyrate (n-c4:0) [cytosol] + retinoate [extracellular space]. Butyrate/retinoate extracellular transport, encoded by Slc16a1.
- (r)-3-hydroxybutanoate [cytosol] + butyrate (n-c4:0) [extracellular space] ⇌ (r)-3-hydroxybutanoate [extracellular space] + butyrate (n-c4:0) [cytosol]. Butyrate/3-hydroxybutyrate extracellular transport, encoded by Slc16a1.
- (s)-lactate [extracellular space] + (r)-3-hydroxybutanoate [cytosol] ⇌ (s)-lactate [cytosol] + (r)-3-hydroxybutanoate [extracellular space]. 3-hydroxybutyrate/lactate extracellular transport, encoded by Slc16a1.
- (r)-3-hydroxybutanoate [cytosol] + retinoate [extracellular space] ⇌ (r)-3-hydroxybutanoate [extracellular space] + retinoate [cytosol]. 3-hydroxybutyrate/retinoate extracellular transport, encoded by Slc16a1.
- formate [extracellular space] + retinoate [cytosol] ⇌ formate [cytosol] + retinoate [extracellular space]. Formate/retinoate extracellular transport, encoded by Slc16a1.
- retinoate [cytosol] + propionate (n-c3:0) [extracellular space] ⇌ propionate (n-c3:0) [cytosol] + retinoate [extracellular space]. Major Facilitator(MFS) TCDB:2.A.1.13.1, encoded by Slc16a1.
- propionate (n-c3:0) [cytosol] + pyruvate [extracellular space] ⇌ pyruvate [cytosol] + propionate (n-c3:0) [extracellular space]. Major Facilitator(MFS) TCDB:2.A.1.13.1, encoded by Slc16a1.
- (s)-lactate [cytosol] + propionate (n-c3:0) [extracellular space] ⇌ (s)-lactate [extracellular space] + propionate (n-c3:0) [cytosol]. Major Facilitator(MFS) TCDB:2.A.1.13.1, encoded by Slc16a1.
- H+ [extracellular space] + (s)-lactate [extracellular space] ⇌ H+ [cytosol] + (s)-lactate [cytosol]. L-lactate reversible transport via proton symport, encoded by Slc16a7 or Slc16a8 or Slc16a1 or Slc16a3 or Bsg.
- (s)-lactate [cytosol] + pyruvate [extracellular space] ⇌ pyruvate [cytosol] + (s)-lactate [extracellular space]. Major Facilitator(MFS) TCDB:2.A.1.13.1, encoded by Slc16a1.
- (s)-lactate [extracellular space] + retinoate [cytosol] ⇌ (s)-lactate [cytosol] + retinoate [extracellular space]. Lactate/retinoate extracellular transport, encoded by Slc16a1.
- ubiquinol-10 [cytosol] ⇌ ubiquinol-10 [extracellular space]. transport of ubiquinol into lymph, no gene assigned.
- prostaglandin a2 [extracellular space] ⇌ prostaglandin a2 [cytosol]. Organic anion transporter 5 Utilized transport, encoded by LOC100758921.
- prostaglandin-b2 [extracellular space] ⇌ prostaglandin-b2 [cytosol]. Organic anion transporter 5 Utilized transport, encoded by LOC100758921.
- prostaglandin e3 [extracellular space] ⇌ prostaglandin e3 [cytosol]. Organic anion transporter 5 Utilized transport, encoded by LOC100758921.
- oxalate [cytosol] + 2 sulfate [extracellular space] → 2 sulfate [cytosol] + oxalate [extracellular space]. sulfate transport via oxalate countertransport (2:1), encoded by Slc26a6 or Slc26a1 or Slc26a2.
- atp c10h12n5o13p3 [cytosol] + h2o [cytosol] + sphingosine 1-phosphate [cytosol] → H+ [cytosol] + phosphate [cytosol] + adp c10h12n5o10p2 [cytosol] + sphingosine 1-phosphate [extracellular space]. Export Mediated by ATP Binding Cassette (ABC) Transporters, encoded by Abcc1 or Abca1.
- sphingosine 1-phosphate [cytosol] ⇌ sphingosine 1-phosphate [extracellular space]. sphingosine-1-phosphate transport, encoded by Spns1 or Spns2 or Spns3.
- alloxan [cytosol] ⇌ alloxan [extracellular space]. SameRxns117, no gene assigned.
- triglyceride [extracellular space] ⇌ triglyceride [cytosol]. triacylglycerol transport, no gene assigned.
- 2 sodium [extracellular space] + thymidine c10h14n2o5 [extracellular space] → 2 sodium [cytosol] + thymidine c10h14n2o5 [cytosol]. thymidine transport (1:2 Na/Thymd cotransport), encoded by LOC100758335.
- thymidine c10h14n2o5 [extracellular space] ⇌ thymidine c10h14n2o5 [cytosol]. thymd transport, encoded by Slc29a2 or LOC100754792.
- thymine c5h6n2o2 [extracellular space] ⇌ thymine c5h6n2o2 [cytosol]. thymine reversible transport via facilated diffusion, encoded by Slc29a2 or LOC100754792.
- 3 sodium [extracellular space] + thiosulfate [extracellular space] ⇌ 3 sodium [cytosol] + thiosulfate [cytosol]. thiosulfate transport via sodium symport, encoded by Slc13a1.
- 2 sodium [extracellular space] + ursodeoxycholate [extracellular space] → 2 sodium [cytosol] + ursodeoxycholate [cytosol]. Ursodeoxycholic acid transport via sodium cotransport, encoded by Slc10a1 or Slc10a2.
- uracil [extracellular space] ⇌ uracil [cytosol]. uracil transport via facilated diffusion, encoded by Slc29a2 or LOC100754792.
- urea ch4n2o [extracellular space] ⇌ urea ch4n2o [cytosol]. Urea transport via facilitate diffusion, encoded by LOC100773795 or LOC100774089 or Slc5a5 or Slc5a1 or Aqp8 or Aqp9 or Aqp10 or Aqp7 or Aqp3 or LOC113833667.
- uridine [extracellular space] ⇌ uridine [cytosol]. uridine facilated transport in cytosol, encoded by Slc29a2 or LOC100754792.
- 2 sodium [extracellular space] + uridine [extracellular space] → 2 sodium [cytosol] + uridine [cytosol]. uridine transport in via sodium symport (1:2), encoded by LOC100758335.
- atp c10h12n5o13p3 [cytosol] + h2o [cytosol] + 3alpha,7alpha,26-trihydroxy-5beta-cholestane [cytosol] → H+ [cytosol] + phosphate [cytosol] + adp c10h12n5o10p2 [cytosol] + 5beta-cholestane-3alpha,7alpha,26-triol [extracellular space]. Transport of 5Beta-Cholestane-3Alpha, 7Alpha, 26-Triol, Active Transport, encoded by Abcb11 or Abcc3 or Abcc2.
- cholesterol ester [extracellular space] ⇌ cholesterol ester [cytosol]. cholesterol ester transporter, no gene assigned.
- apoa1 [cytosol] ⇌ apoa1 [extracellular space]. ApoA1 vesicular transport, no gene assigned.
- h2o [endoplasmic reticulum] + atp c10h12n5o13p3 [endoplasmic reticulum] + bilirubin beta-diglucuronide [endoplasmic reticulum] → H+ [endoplasmic reticulum] + adp c10h12n5o10p2 [endoplasmic reticulum] + phosphate [endoplasmic reticulum] + bilirubin beta-diglucuronide [extracellular space]. ATP-binding Cassette (ABC) TCDB:3.A.1.208.9, encoded by Abcc3.
- FAD [extracellular space] ⇌ FAD [cytosol]. FAD trandport (Facilitated diffusion), no gene assigned.
- Uridine 5'-triphosphate [cytosol] ⇌ Uridine 5'-triphosphate [extracellular space]. Facilitated diffusion, no gene assigned.
- h2o [peroxisome] + atp c10h12n5o13p3 [peroxisome] + taurocholic acid c26h45no7s [peroxisome] → H+ [peroxisome] + adp c10h12n5o10p2 [peroxisome] + phosphate [peroxisome] + taurocholic acid c26h45no7s [extracellular space]. Vesicular transport, no gene assigned.
- sodium [extracellular space] + citrate [extracellular space] → citrate [cytosol] + sodium [cytosol]. Tcdb:2.A.47.1.9 Tcdb:2.A.29.7.2, encoded by Slc25a1 or Slc13a5.
- atp c10h12n5o13p3 [cytosol] + h2o [cytosol] + arachidonic acid [cytosol] → H+ [cytosol] + phosphate [cytosol] + adp c10h12n5o10p2 [cytosol] + arachidonic acid [extracellular space]. ATP-binding Cassette (ABC) TCDB:3.A.1.211.1, encoded by Abca1.
- atp c10h12n5o13p3 [cytosol] + CoA [cytosol] + arachidonic acid [extracellular space] → amp c10h12n5o7p [cytosol] + diphosphate [cytosol] + c20:4-coa [cytosol]. Arachidonate (N-C18:1) Transport by FATP, encoded by Slc27a1 or Slc27a4 or Cd36.
- atp c10h12n5o13p3 [cytosol] + h2o [cytosol] + Linoleic Acid [cytosol] → H+ [cytosol] + phosphate [cytosol] + adp c10h12n5o10p2 [cytosol] + Linoleic Acid [extracellular space]. ATP-binding Cassette (ABC) TCDB:3.A.1.211.1, encoded by Abca1.
- atp c10h12n5o13p3 [cytosol] + h2o [cytosol] + reduced glutathione [cytosol] → H+ [cytosol] + phosphate [cytosol] + adp c10h12n5o10p2 [cytosol] + reduced glutathione [extracellular space]. ATP-binding Cassette (ABC) TCDB:3.A.1.208.15, encoded by Abcc5.
- atp c10h12n5o13p3 [cytosol] + h2o [cytosol] + glutathionyl-leuc4 [cytosol] → H+ [cytosol] + phosphate [cytosol] + adp c10h12n5o10p2 [cytosol] + glutathionyl-leuc4 [extracellular space]. ATP-binding Cassette (ABC) TCDB:3.A.1.208.15, encoded by Abcc5.
- atp c10h12n5o13p3 [cytosol] + h2o [cytosol] + s-glutathionyl-2-4-dinitrobenzene [cytosol] → H+ [cytosol] + phosphate [cytosol] + adp c10h12n5o10p2 [cytosol] + s-glutathionyl-2-4-dinitrobenzene [extracellular space]. ATP-binding Cassette (ABC) TCDB:3.A.1.208.15, encoded by Abcc5.
- atp c10h12n5o13p3 [cytosol] + h2o [cytosol] + s-glutathionyl-ethacrynic-acid [cytosol] → H+ [cytosol] + phosphate [cytosol] + adp c10h12n5o10p2 [cytosol] + s-glutathionyl-ethacrynic-acid [extracellular space]. ATP-binding Cassette (ABC) TCDB:3.A.1.208.15, encoded by Abcc5.
- peptidyl-l-lysine [cytosol] ⇌ peptidyl-l-lysine [extracellular space]. HMR 8023, no gene assigned.
- fumarate [extracellular space] ⇌ fumarate [cytosol]. Fumarate transport via diffusion (reversible), no gene assigned.
- atp c10h12n5o13p3 [cytosol] + h2o [cytosol] + trans-delta-2-heptadecanoic acid [cytosol] → H+ [cytosol] + phosphate [cytosol] + adp c10h12n5o10p2 [cytosol] + trans-delta-2-heptadecanoic acid [extracellular space]. Transport of Trans-Delta-2-Heptadecanoic Acid, Extracellular, no gene assigned.
- H+ [extracellular space] + calcium [cytosol] → H+ [cytosol] + calcium [extracellular space]. calcium (Ca+2) transport out via proton antiport (periplasm), encoded by Letm1.
- ammonium [extracellular space] + 4 sodium [cytosol] + calcium [extracellular space] ⇌ ammonium [cytosol] + 4 sodium [extracellular space] + calcium [cytosol]. Na+/Ca2+-NH4+ exchange, encoded by Slc24a1 or Slc24a2 or Slc24a3 or Slc24a4 or Slc24a5.
- atp c10h12n5o13p3 [cytosol] + h2o [cytosol] + 2 calcium [cytosol] → phosphate [cytosol] + H+ [extracellular space] + adp c10h12n5o10p2 [cytosol] + 2 calcium [extracellular space]. Ca ATPase, encoded by Atp2b2 or Atp2b4 or Atp2b1 or Atp2b3.
- eicosatetranoic acid [extracellular space] ⇌ eicosatetranoic acid [cytosol]. fatty acid transport via diffusion, encoded by Slc27a1 or Slc27a2 or Slc27a3 or Slc27a4 or Slc27a5 or Slc27a6.
- atp c10h12n5o13p3 [cytosol] + h2o [cytosol] + eicosatetranoic acid [cytosol] → H+ [cytosol] + phosphate [cytosol] + adp c10h12n5o10p2 [cytosol] + eicosatetranoic acid [extracellular space]. HMR 0359, encoded by Abca1.
- elaidic acid [extracellular space] ⇌ elaidic acid [cytosol]. fatty acid transport via diffusion, encoded by Slc27a1 or Slc27a2 or Slc27a3 or Slc27a4 or Slc27a5 or Slc27a6.
- atp c10h12n5o13p3 [cytosol] + h2o [cytosol] + elaidic acid [cytosol] → H+ [cytosol] + phosphate [cytosol] + adp c10h12n5o10p2 [cytosol] + elaidic acid [extracellular space]. ATP-binding Cassette (ABC) TCDB:3.A.1.211.1, encoded by Abca1.
- sodium [cytosol] + nervonic acid [cytosol] ⇌ sodium [extracellular space] + nervonic acid [extracellular space]. fatty acid electroneutral transport, encoded by Slc27a3 or Slc27a4 or Slc27a1 or Slc27a2 or Slc27a5 or Slc27a6.
- atp c10h12n5o13p3 [cytosol] + h2o [cytosol] + nervonic acid [extracellular space] → H+ [cytosol] + phosphate [cytosol] + adp c10h12n5o10p2 [cytosol] + nervonic acid [cytosol]. Transport of 15-Tetracosenoate, Diffusion, encoded by Slc27a1 or Slc27a2 or Slc27a3 or Slc27a4 or Slc27a5 or Slc27a6.
- tridecanoic acid [extracellular space] ⇌ tridecanoic acid [cytosol]. HMR 0191, encoded by Slc27a6 or Fabp3 or Slc27a1 or Cd36 or Slc27a3 or LOC100754451 or Fabp1 or Fabp7 or Fabp5 or Slc27a4 or Fabp6 or Fabp4 or Fabp12 or Fabp9.
- atp c10h12n5o13p3 [cytosol] + h2o [cytosol] + tridecanoic acid [cytosol] → H+ [cytosol] + phosphate [cytosol] + adp c10h12n5o10p2 [cytosol] + tridecanoic acid [extracellular space]. HMR 0194, encoded by Abca1.
- 7z-tetradecenoic acid [extracellular space] ⇌ 7z-tetradecenoic acid [cytosol]. HMR 0203, encoded by Slc27a6 or Fabp3 or Slc27a1 or Cd36 or Slc27a3 or LOC100754451 or Fabp1 or Fabp7 or Fabp5 or Slc27a4 or Fabp6 or Fabp4 or Fabp12 or Fabp9.
- atp c10h12n5o13p3 [cytosol] + h2o [cytosol] + 7z-tetradecenoic acid [cytosol] → H+ [cytosol] + phosphate [cytosol] + adp c10h12n5o10p2 [cytosol] + 7z-tetradecenoic acid [extracellular space]. HMR 0207, encoded by Abca1.
- 5z-tetradecenoic acid [extracellular space] ⇌ 5z-tetradecenoic acid [cytosol]. HMR 0208, encoded by Slc27a6 or Fabp3 or Slc27a1 or Cd36 or Slc27a3 or LOC100754451 or Fabp1 or Fabp7 or Fabp5 or Slc27a4 or Fabp6 or Fabp4 or Fabp12 or Fabp9.
- atp c10h12n5o13p3 [cytosol] + h2o [cytosol] + 5z-tetradecenoic acid [cytosol] → H+ [cytosol] + phosphate [cytosol] + adp c10h12n5o10p2 [cytosol] + 5z-tetradecenoic acid [extracellular space]. HMR 0211, encoded by Abca1.
- 7z-hexadecenoic acid [extracellular space] ⇌ 7z-hexadecenoic acid [cytosol]. HMR 0232, encoded by Slc27a6 or Fabp3 or Slc27a1 or Cd36 or Slc27a3 or LOC100754451 or Fabp1 or Fabp7 or Fabp5 or Slc27a4 or Fabp6 or Fabp4 or Fabp12 or Fabp9.
- atp c10h12n5o13p3 [cytosol] + h2o [cytosol] + 7z-hexadecenoic acid [cytosol] → H+ [cytosol] + phosphate [cytosol] + adp c10h12n5o10p2 [cytosol] + 7z-hexadecenoic acid [extracellular space]. HMR 0235, encoded by Abca1.
- 10z-heptadecenoic acid [extracellular space] ⇌ 10z-heptadecenoic acid [cytosol]. HMR 0240, encoded by Slc27a6 or Fabp3 or Slc27a1 or Cd36 or Slc27a3 or LOC100754451 or Fabp1 or Fabp7 or Fabp5 or Slc27a4 or Fabp6 or Fabp4 or Fabp12 or Fabp9.
- atp c10h12n5o13p3 [cytosol] + h2o [cytosol] + 10z-heptadecenoic acid [cytosol] → H+ [cytosol] + phosphate [cytosol] + adp c10h12n5o10p2 [cytosol] + 10z-heptadecenoic acid [extracellular space]. HMR 0243, encoded by Abca1.
- 9z-heptadecenoic acid [extracellular space] ⇌ 9z-heptadecenoic acid [cytosol]. HMR 0244, encoded by Slc27a6 or Fabp3 or Slc27a1 or Cd36 or Slc27a3 or LOC100754451 or Fabp1 or Fabp7 or Fabp5 or Slc27a4 or Fabp6 or Fabp4 or Fabp12 or Fabp9.
- atp c10h12n5o13p3 [cytosol] + h2o [cytosol] + 9z-heptadecenoic acid [cytosol] → H+ [cytosol] + phosphate [cytosol] + adp c10h12n5o10p2 [cytosol] + 9z-heptadecenoic acid [extracellular space]. HMR 0247, encoded by Abca1.
- 13z-octadecenoic acid [extracellular space] ⇌ 13z-octadecenoic acid [cytosol]. HMR 0254, encoded by Slc27a6 or Fabp3 or Slc27a1 or Cd36 or Slc27a3 or LOC100754451 or Fabp1 or Fabp7 or Fabp5 or Slc27a4 or Fabp6 or Fabp4 or Fabp12 or Fabp9.
- atp c10h12n5o13p3 [cytosol] + h2o [cytosol] + 13z-octadecenoic acid [cytosol] → H+ [cytosol] + phosphate [cytosol] + adp c10h12n5o10p2 [cytosol] + 13z-octadecenoic acid [extracellular space]. HMR 0257, encoded by Abca1.
- 7z-octadecenoic acid [extracellular space] ⇌ 7z-octadecenoic acid [cytosol]. HMR 0270, encoded by Slc27a6 or Fabp3 or Slc27a1 or Cd36 or Slc27a3 or LOC100754451 or Fabp1 or Fabp7 or Fabp5 or Slc27a4 or Fabp6 or Fabp4 or Fabp12 or Fabp9.
- atp c10h12n5o13p3 [cytosol] + h2o [cytosol] + 7z-octadecenoic acid [cytosol] → H+ [cytosol] + phosphate [cytosol] + adp c10h12n5o10p2 [cytosol] + 7z-octadecenoic acid [extracellular space]. HMR 0273, encoded by Abca1.
- nonadecanoic acid [extracellular space] ⇌ nonadecanoic acid [cytosol]. HMR 0278, encoded by Slc27a6 or Fabp3 or Slc27a1 or Cd36 or Slc27a3 or LOC100754451 or Fabp1 or Fabp7 or Fabp5 or Slc27a4 or Fabp6 or Fabp4 or Fabp12 or Fabp9.
- atp c10h12n5o13p3 [cytosol] + h2o [cytosol] + nonadecanoic acid [cytosol] → H+ [cytosol] + phosphate [cytosol] + adp c10h12n5o10p2 [cytosol] + nonadecanoic acid [extracellular space]. HMR 0281, encoded by Abca1.
- 13z-eicosenoic acid [extracellular space] ⇌ 13z-eicosenoic acid [cytosol]. HMR 0288, encoded by Slc27a6 or Fabp3 or Slc27a1 or Cd36 or Slc27a3 or LOC100754451 or Fabp1 or Fabp7 or Fabp5 or Slc27a4 or Fabp6 or Fabp4 or Fabp12 or Fabp9.
- atp c10h12n5o13p3 [cytosol] + h2o [cytosol] + 13z-eicosenoic acid [cytosol] → H+ [cytosol] + phosphate [cytosol] + adp c10h12n5o10p2 [cytosol] + 13z-eicosenoic acid [extracellular space]. HMR 0291, encoded by Abca1.
- 9z-eicosenoic acid [extracellular space] ⇌ 9z-eicosenoic acid [cytosol]. HMR 0296, encoded by Slc27a6 or Fabp3 or Slc27a1 or Cd36 or Slc27a3 or LOC100754451 or Fabp1 or Fabp7 or Fabp5 or Slc27a4 or Fabp6 or Fabp4 or Fabp12 or Fabp9.
- atp c10h12n5o13p3 [cytosol] + h2o [cytosol] + 9z-eicosenoic acid [cytosol] → H+ [cytosol] + phosphate [cytosol] + adp c10h12n5o10p2 [cytosol] + 9z-eicosenoic acid [extracellular space]. HMR 0299, encoded by Abca1.
- 8z,11z-eicosadienoic acid [extracellular space] ⇌ 8z,11z-eicosadienoic acid [cytosol]. HMR 0300, encoded by Slc27a6 or Fabp3 or Slc27a1 or Cd36 or Slc27a3 or LOC100754451 or Fabp1 or Fabp7 or Fabp5 or Slc27a4 or Fabp6 or Fabp4 or Fabp12 or Fabp9.
- atp c10h12n5o13p3 [cytosol] + h2o [cytosol] + 8z,11z-eicosadienoic acid [cytosol] → H+ [cytosol] + phosphate [cytosol] + adp c10h12n5o10p2 [cytosol] + 8z,11z-eicosadienoic acid [extracellular space]. HMR 0303, encoded by Abca1.
- 5z,8z,11z-eicosatrienoic acid [extracellular space] ⇌ 5z,8z,11z-eicosatrienoic acid [cytosol]. HMR 0304, encoded by Slc27a6 or Fabp3 or Slc27a1 or Cd36 or Slc27a3 or LOC100754451 or Fabp1 or Fabp7 or Fabp5 or Slc27a4 or Fabp6 or Fabp4 or Fabp12 or Fabp9.
- atp c10h12n5o13p3 [cytosol] + h2o [cytosol] + 5z,8z,11z-eicosatrienoic acid [cytosol] → H+ [cytosol] + phosphate [cytosol] + adp c10h12n5o10p2 [cytosol] + 5z,8z,11z-eicosatrienoic acid [extracellular space]. HMR 0307, encoded by Abca1.
- heneicosanoic acid [extracellular space] ⇌ heneicosanoic acid [cytosol]. HMR 0308, encoded by Slc27a6 or Fabp3 or Slc27a1 or Cd36 or Slc27a3 or LOC100754451 or Fabp1 or Fabp7 or Fabp5 or Slc27a4 or Fabp6 or Fabp4 or Fabp12 or Fabp9.
- atp c10h12n5o13p3 [cytosol] + h2o [cytosol] + heneicosanoic acid [cytosol] → H+ [cytosol] + phosphate [cytosol] + adp c10h12n5o10p2 [cytosol] + heneicosanoic acid [extracellular space]. HMR 0311, encoded by Abca1.
- 11z-docosenoic acid [extracellular space] ⇌ 11z-docosenoic acid [cytosol]. HMR 0322, encoded by Slc27a6 or Fabp3 or Slc27a1 or Cd36 or Slc27a3 or LOC100754451 or Fabp1 or Fabp7 or Fabp5 or Slc27a4 or Fabp6 or Fabp4 or Fabp12 or Fabp9.
- atp c10h12n5o13p3 [cytosol] + h2o [cytosol] + 11z-docosenoic acid [cytosol] → H+ [cytosol] + phosphate [cytosol] + adp c10h12n5o10p2 [cytosol] + 11z-docosenoic acid [extracellular space]. HMR 0325, encoded by Abca1.
- tricosanoic acid [extracellular space] ⇌ tricosanoic acid [cytosol]. HMR 0326, encoded by Slc27a6 or Fabp3 or Slc27a1 or Cd36 or Slc27a3 or LOC100754451 or Fabp1 or Fabp7 or Fabp5 or Slc27a4 or Fabp6 or Fabp4 or Fabp12 or Fabp9.
- atp c10h12n5o13p3 [cytosol] + h2o [cytosol] + tricosanoic acid [cytosol] → H+ [cytosol] + phosphate [cytosol] + adp c10h12n5o10p2 [cytosol] + tricosanoic acid [extracellular space]. HMR 0329, encoded by Abca1.
- 17z-hexacosenoic acid [extracellular space] ⇌ 17z-hexacosenoic acid [cytosol]. HMR 0344, encoded by Slc27a6 or Fabp3 or Slc27a1 or Cd36 or Slc27a3 or LOC100754451 or Fabp1 or Fabp7 or Fabp5 or Slc27a4 or Fabp6 or Fabp4 or Fabp12 or Fabp9.
- atp c10h12n5o13p3 [cytosol] + h2o [cytosol] + 17z-hexacosenoic acid [cytosol] → H+ [cytosol] + phosphate [cytosol] + adp c10h12n5o10p2 [cytosol] + 17z-hexacosenoic acid [extracellular space]. HMR 0347, encoded by Abca1.
- 11z,14z,17z-eicosatrienoic acid [extracellular space] ⇌ 11z,14z,17z-eicosatrienoic acid [cytosol]. HMR 0380, encoded by Slc27a6 or Fabp3 or Slc27a1 or Cd36 or Slc27a3 or LOC100754451 or Fabp1 or Fabp7 or Fabp5 or Slc27a4 or Fabp6 or Fabp4 or Fabp12 or Fabp9.
- atp c10h12n5o13p3 [cytosol] + h2o [cytosol] + 11z,14z,17z-eicosatrienoic acid [cytosol] → H+ [cytosol] + phosphate [cytosol] + adp c10h12n5o10p2 [cytosol] + 11z,14z,17z-eicosatrienoic acid [extracellular space]. HMR 0383, encoded by Abca1.
- 13z,16z,19z-docosatrienoic acid [extracellular space] ⇌ 13z,16z,19z-docosatrienoic acid [cytosol]. HMR 0384, encoded by Slc27a6 or Fabp3 or Slc27a1 or Cd36 or Slc27a3 or LOC100754451 or Fabp1 or Fabp7 or Fabp5 or Slc27a4 or Fabp6 or Fabp4 or Fabp12 or Fabp9.
- atp c10h12n5o13p3 [cytosol] + h2o [cytosol] + 13z,16z,19z-docosatrienoic acid [cytosol] → H+ [cytosol] + phosphate [cytosol] + adp c10h12n5o10p2 [cytosol] + 13z,16z,19z-docosatrienoic acid [extracellular space]. HMR 0387, encoded by Abca1.
- 10z,13z,16z,19z-docosatetraenoic acid [extracellular space] ⇌ 10z,13z,16z,19z-docosatetraenoic acid [cytosol]. HMR 0388, encoded by Slc27a6 or Fabp3 or Slc27a1 or Cd36 or Slc27a3 or LOC100754451 or Fabp1 or Fabp7 or Fabp5 or Slc27a4 or Fabp6 or Fabp4 or Fabp12 or Fabp9.
- atp c10h12n5o13p3 [cytosol] + h2o [cytosol] + 10z,13z,16z,19z-docosatetraenoic acid [cytosol] → H+ [cytosol] + phosphate [cytosol] + adp c10h12n5o10p2 [cytosol] + 10z,13z,16z,19z-docosatetraenoic acid [extracellular space]. HMR 0391, encoded by Abca1.
- 12z,15z,18z,21z-tetracosatetraenoic acid [extracellular space] ⇌ 12z,15z,18z,21z-tetracosatetraenoic acid [cytosol]. HMR 0392, encoded by Slc27a6 or Fabp3 or Slc27a1 or Cd36 or Slc27a3 or LOC100754451 or Fabp1 or Fabp7 or Fabp5 or Slc27a4 or Fabp6 or Fabp4 or Fabp12 or Fabp9.
- atp c10h12n5o13p3 [cytosol] + h2o [cytosol] + 12z,15z,18z,21z-tetracosatetraenoic acid [cytosol] → H+ [cytosol] + phosphate [cytosol] + adp c10h12n5o10p2 [cytosol] + 12z,15z,18z,21z-tetracosatetraenoic acid [extracellular space]. HMR 0395, encoded by Abca1.
- 11z,14z-eicosadienoic acid [extracellular space] ⇌ 11z,14z-eicosadienoic acid [cytosol]. HMR 0428, encoded by Slc27a6 or Fabp3 or Slc27a1 or Cd36 or Slc27a3 or LOC100754451 or Fabp1 or Fabp7 or Fabp5 or Slc27a4 or Fabp6 or Fabp4 or Fabp12 or Fabp9.
- atp c10h12n5o13p3 [cytosol] + h2o [cytosol] + 11z,14z-eicosadienoic acid [cytosol] → H+ [cytosol] + phosphate [cytosol] + adp c10h12n5o10p2 [cytosol] + 11z,14z-eicosadienoic acid [extracellular space]. HMR 0431, encoded by Abca1.
- 13z,16z-docosadienoic acid [extracellular space] ⇌ 13z,16z-docosadienoic acid [cytosol]. HMR 0432, encoded by Slc27a6 or Fabp3 or Slc27a1 or Cd36 or Slc27a3 or LOC100754451 or Fabp1 or Fabp7 or Fabp5 or Slc27a4 or Fabp6 or Fabp4 or Fabp12 or Fabp9.
- atp c10h12n5o13p3 [cytosol] + h2o [cytosol] + 13z,16z-docosadienoic acid [cytosol] → H+ [cytosol] + phosphate [cytosol] + adp c10h12n5o10p2 [cytosol] + 13z,16z-docosadienoic acid [extracellular space]. HMR 0435, encoded by Abca1.
- 10z,13z,16z-docosatriynoic acid [extracellular space] ⇌ 10z,13z,16z-docosatriynoic acid [cytosol]. HMR 0436, encoded by Slc27a6 or Fabp3 or Slc27a1 or Cd36 or Slc27a3 or LOC100754451 or Fabp1 or Fabp7 or Fabp5 or Slc27a4 or Fabp6 or Fabp4 or Fabp12 or Fabp9.
- atp c10h12n5o13p3 [cytosol] + h2o [cytosol] + 10z,13z,16z-docosatriynoic acid [cytosol] → H+ [cytosol] + phosphate [cytosol] + adp c10h12n5o10p2 [cytosol] + 10z,13z,16z-docosatriynoic acid [extracellular space]. HMR 0439, encoded by Abca1.
- magnesium [extracellular space] → magnesium [cytosol]. Mg influx via ion channel, encoded by Trpm6 or Trpm7.
- sodium [extracellular space] + magnesium [cytosol] → sodium [cytosol] + magnesium [extracellular space]. magnesium efflux, sodium dependent, encoded by Slc41a1.
- H+ [extracellular space] + 5,10-methylenetetrahydrofolate [extracellular space] → H+ [cytosol] + 5,10-methylenetetrahydrofolate [cytosol]. Transport by Pcft into the cell, encoded by Slc46a1.
- atp c10h12n5o13p3 [cytosol] + h2o [cytosol] + 5,10-methylenetetrahydrofolate [cytosol] → H+ [cytosol] + phosphate [cytosol] + adp c10h12n5o10p2 [cytosol] + 5,10-methylenetetrahydrofolate [extracellular space]. Transport by ABCa11 into Extracellular Space, encoded by Abcc1 or Abcc2 or Abcc5 or Abcg2.
- atp c10h12n5o13p3 [cytosol] + h2o [cytosol] + protoheme c34h30fen4o4 [cytosol] → H+ [cytosol] + phosphate [cytosol] + adp c10h12n5o10p2 [cytosol] + protoheme c34h30fen4o4 [extracellular space]. Heme Transport by ABCg2, encoded by Abcg2.
- protoheme c34h30fen4o4 [extracellular space] ⇌ protoheme c34h30fen4o4 [cytosol]. heme transport, encoded by Slc46a1 or Lrp1 or Slc48a1 or Flvcr1.
- atp c10h12n5o13p3 [cytosol] + h2o [cytosol] + phosphatidylserine [extracellular space] → H+ [cytosol] + phosphate [cytosol] + adp c10h12n5o10p2 [cytosol] + phosphatidylserine [cytosol]. phosphatidylserine flippase, encoded by Atp8a1 or Atp10a.
- atp c10h12n5o13p3 [cytosol] + h2o [cytosol] + phosphatidylserine [cytosol] → H+ [cytosol] + phosphate [cytosol] + adp c10h12n5o10p2 [cytosol] + phosphatidylserine [extracellular space]. Phosphatidylserine Transport by ABCa1, encoded by Abca1.
- atp c10h12n5o13p3 [cytosol] + h2o [cytosol] + sphingomyelin betaine [cytosol] → H+ [cytosol] + phosphate [cytosol] + adp c10h12n5o10p2 [cytosol] + sphingomyelin betaine [extracellular space]. Extracellular Transport of Sphingomyeline, Active Transport, encoded by Abcb1 or Abcc1.
- sphingomyelin betaine [extracellular space] ⇌ sphingomyelin betaine [cytosol]. SameRxns124, no gene assigned.
- calciol; (+)-vitamin d3 [cytosol] ⇌ calciol; (+)-vitamin d3 [extracellular space]. Vitamin D3 release, no gene assigned.
- calciol; (+)-vitamin d3 [extracellular space] → calciol; (+)-vitamin d3 [cytosol]. Vitamin D3 uptake, encoded by Got2 or Cd36.
- H+ [extracellular space] + zinc [extracellular space] → H+ [cytosol] + zinc [cytosol]. Zinc (Zn2+)-Iron (Fe2+) Permease (ZIP), TCDB:2.A.55.2.3, encoded by Slc39a12 or Slc39a4 or Slc30a8 or Slc30a10 or Slc39a13 or Slc39a8 or Slc39a14 or Slc11a1 or Slc39a9 or Slc39a6 or Slc39a5 or Slc39a3 or Slc39a11 or Slc39a10 or Slc39a1 or Slc30a9.
- zinc [cytosol] → zinc [extracellular space]. Zinc extracellular transport, encoded by Slc30a4 or Slc30a1.